# Nucleotide metabolism - Limosilactobacillus frumenti
KEGG pathway lfn01232
Organism: Limosilactobacillus frumenti (Prokaryotes > Bacteria > Bacilli > Limosilactobacillus)
The steps and any description are KEGG's general ones. This genome's genes are matched to them by orthology.
Class: Pathway map

Deoxyribonucleotide biosynthesis, ADP/GDP/CDP/UDP => dATP/dGTP/dCTP/dUTP (module M00053, complete in this genome)
1. ADP => dADP. dADP + Thioredoxin disulfide + H2O <=> Thioredoxin + ADP (R02017, EC 1.17.4.1). Catalysed by ribonucleoside-diphosphate reductase alpha chain: nrdE (LF145_01740); ribonucleoside-diphosphate reductase beta chain: nrdF (LF145_01735).
2. dADP <=> dATP. ATP + dADP <=> ADP + dATP (R01137, EC 2.7.4.6). Catalysed by nucleoside-diphosphate kinase: LF145_01060.
3. New starting compound: GDP => dGDP. dGDP + Thioredoxin disulfide + H2O <=> GDP + Thioredoxin (R02019, EC 1.17.4.1). Catalysed by ribonucleoside-diphosphate reductase alpha chain: nrdE; ribonucleoside-diphosphate reductase beta chain: nrdF.
4. dGDP <=> dGTP. ATP + dGDP <=> ADP + dGTP (R01857, EC 2.7.4.6). Catalysed by nucleoside-diphosphate kinase: LF145_01060.
5. New starting compound: CDP => dCDP. dCDP + Thioredoxin disulfide + H2O <=> Thioredoxin + CDP (R02024, EC 1.17.4.1). Catalysed by ribonucleoside-diphosphate reductase alpha chain: nrdE; ribonucleoside-diphosphate reductase beta chain: nrdF.
6. dCDP <=> dCTP. ATP + dCDP <=> ADP + dCTP (R02326, EC 2.7.4.6). Catalysed by nucleoside-diphosphate kinase: LF145_01060.
7. New starting compound: UDP <=> dUDP. dUDP + Thioredoxin disulfide + H2O <=> Thioredoxin + UDP (R02018, EC 1.17.4.1). Catalysed by ribonucleoside-diphosphate reductase alpha chain: nrdE; ribonucleoside-diphosphate reductase beta chain: nrdF.
8. dUDP <=> dUTP. ATP + dUDP <=> ADP + dUTP (R02331, EC 2.7.4.6). Catalysed by nucleoside-diphosphate kinase: LF145_01060.

Pyrimidine deoxyribonucleotide biosynthesis, UDP => dTTP (module M00938, complete in this genome)
1. UDP <=> dUDP. Reaction R02018 (nrdE, nrdF), as in step 7 of module M00053.
2. dUDP <=> dUTP. Reaction R02331 (LF145_01060), as in step 8 of module M00053.
3. dUTP => dUMP. dUTP + H2O <=> dUMP + Diphosphate (R02100, EC 3.6.1.23). Catalysed by dUTP diphosphatase: LF145_01600.
4. dUMP => dTMP. dUMP + 5,10-Methylenetetrahydrofolate <=> Dihydrofolate + dTMP (R02101, EC 2.1.1.45). Catalysed by thymidylate synthase: LF145_03920.
5. dTMP => dTDP. ATP + dTMP <=> ADP + dTDP (R02094, EC 2.7.4.9). Catalysed by dTMP kinase: LF145_01780.
6. dTDP <=> dTTP. ATP + dTDP <=> ADP + dTTP (R02093, EC 2.7.4.6). Catalysed by nucleoside-diphosphate kinase: LF145_01060.

Guanine ribonucleotide biosynthesis, IMP => GDP,GTP (module M00050, complete in this genome)
1. IMP => Xanthosine 5'-phosphate. IMP + NAD+ + H2O <=> Xanthosine 5'-phosphate + NADH + H+ (R01130, EC 1.1.1.205). Catalysed by IMP dehydrogenase: LF145_00400.
2. Xanthosine 5'-phosphate => GMP. ATP + Xanthosine 5'-phosphate + Ammonia <=> AMP + Diphosphate + GMP (R01230, EC 6.3.5.2). Catalysed by GMP synthase (glutamine-hydrolysing): guaA (LF145_07550). Alternatively: ATP + Xanthosine 5'-phosphate + L-Glutamine + H2O <=> AMP + Diphosphate + GMP + L-Glutamate (R01231, EC 6.3.5.2). Catalysed by GMP synthase (glutamine-hydrolysing): guaA.
3. GMP <=> GDP. ATP + GMP <=> ADP + GDP (R00332, EC 2.7.4.8). Catalysed by guanylate kinase: LF145_05055, LF145_07625.
4. GDP <=> GTP. ATP + GDP <=> ADP + GTP (R00330, EC 2.7.4.6). Catalysed by nucleoside-diphosphate kinase: LF145_01060.

Pyrimidine ribonucleotide biosynthesis, UMP => UDP/UTP,CDP/CTP (module M00052, complete in this genome)
1. UMP <=> UDP. ATP + UMP <=> ADP + UDP (R00158, EC 2.7.4.22). Catalysed by uridylate kinase: LF145_03535.
2. UDP <=> UTP. ATP + UDP <=> ADP + UTP (R00156, EC 2.7.4.6). Catalysed by nucleoside-diphosphate kinase: LF145_01060.
3. UTP => CTP. ATP + UTP + Ammonia <=> ADP + Orthophosphate + CTP (R00571, EC 6.3.4.2). Catalysed by CTP synthase: LF145_01210. Alternatively: ATP + UTP + L-Glutamine + H2O <=> ADP + Orthophosphate + CTP + L-Glutamate (R00573, EC 6.3.4.2). Catalysed by CTP synthase: LF145_01210.
4. CTP <=> CDP. ATP + CDP <=> ADP + CTP (R00570, EC 2.7.4.6). Catalysed by nucleoside-diphosphate kinase: LF145_01060.

Adenine ribonucleotide biosynthesis, IMP => ADP,ATP (module M00049, complete in this genome)
1. IMP => N6-(1,2-Dicarboxyethyl)-AMP. GTP + IMP + L-Aspartate <=> GDP + Orthophosphate + N6-(1,2-Dicarboxyethyl)-AMP (R01135, EC 6.3.4.4). Catalysed by adenylosuccinate synthase: LF145_00275.
2. N6-(1,2-Dicarboxyethyl)-AMP => AMP. N6-(1,2-Dicarboxyethyl)-AMP <=> Fumarate + AMP (R01083, EC 4.3.2.2). Catalysed by adenylosuccinate lyase: purB (LF145_00460).
3. AMP <=> ADP. ATP + AMP <=> 2 ADP (R00127, EC 2.7.4.3). Catalysed by adenylate kinase: LF145_06955.
4. ADP <=> ATP. ATP + NDP <=> ADP + Nucleoside triphosphate (R00331, EC 2.7.4.6). Catalysed by nucleoside-diphosphate kinase: LF145_01060.

Further reactions
  Adenine <=> AMP. AMP + Diphosphate <=> Adenine + 5-Phospho-alpha-D-ribose 1-diphosphate (R00190, EC 2.4.2.7). Catalysed by adenine phosphoribosyltransferase: LF145_03455.
  Adenine => Hypoxanthine. Adenine + H2O <=> Hypoxanthine + Ammonia (R01244, EC 3.5.4.2). Catalysed by adenine deaminase: LF145_07855; adenine deaminase: add (LF145_07845).
  Hypoxanthine => IMP. IMP + Diphosphate <=> Hypoxanthine + 5-Phospho-alpha-D-ribose 1-diphosphate (R01132, EC 2.4.2.8). Catalysed by hypoxanthine phosphoribosyltransferase: hpt (LF145_01345), hpt (LF145_04055).
  GMP => IMP. IMP + Ammonia + NADP+ <=> GMP + NADPH + H+ (R01134, EC 1.7.1.7). Catalysed by GMP reductase: LF145_00270.
  Guanine => GMP. GMP + Diphosphate <=> Guanine + 5-Phospho-alpha-D-ribose 1-diphosphate (R01229, EC 2.4.2.22, 2.4.2.8). Catalysed by hypoxanthine phosphoribosyltransferase: hpt; xanthine phosphoribosyltransferase: LF145_06885.
  dGMP <=> dGDP. ATP + dGMP <=> ADP + dGDP (R02090, EC 2.7.4.8). Catalysed by guanylate kinase: LF145_05055, LF145_07625.
  Cytosine => Uracil. Cytosine + H2O <=> Uracil + Ammonia (R00974, EC 3.5.4.1). Catalysed by cytosine/creatinine deaminase: codA (LF145_01305).
  Uracil => UMP. UMP + Diphosphate <=> Uracil + 5-Phospho-alpha-D-ribose 1-diphosphate (R00966, EC 2.4.2.9). Catalysed by uracil phosphoribosyltransferase: LF145_02460; pyrimidine operon attenuation protein / uracil phosphoribosyltransferase: pyrR (LF145_00285).
  CMP <=> CDP. ATP + CMP <=> ADP + CDP (R00512, EC 2.7.4.25). Catalysed by CMP/dCMP kinase: LF145_03880.
  dCMP => dUMP. dCMP + H2O <=> dUMP + Ammonia (R01663, EC 3.5.4.12). Catalysed by dCMP deaminase: LF145_03370.
  dUMP => dUDP. ATP + dUMP <=> ADP + dUDP (R02098, EC 2.7.4.9). Catalysed by dTMP kinase: LF145_01780.
  Deoxyuridine => dUMP. ATP + Deoxyuridine <=> ADP + dUMP (R02099, EC 2.7.1.21). Catalysed by thymidine kinase: LF145_02440.
  dCMP <=> dCDP. ATP + dCMP <=> ADP + dCDP (R01665, EC 2.7.4.25). Catalysed by CMP/dCMP kinase: LF145_03880.
  Thymidine => dTMP. ATP + Thymidine <=> ADP + dTMP (R01567, EC 2.7.1.21). Catalysed by thymidine kinase: LF145_02440.
  Xanthine => Xanthosine 5'-phosphate. Xanthosine 5'-phosphate + Diphosphate <=> Xanthine + 5-Phospho-alpha-D-ribose 1-diphosphate (R02142, EC 2.4.2.22, 2.4.2.8). Catalysed by hypoxanthine phosphoribosyltransferase: hpt; xanthine phosphoribosyltransferase: LF145_06885.
  ATP => dATP. ATP + Formate <=> dATP + CO2 + H2O (R11634, EC 1.1.98.6). Catalysed by ribonucleoside-triphosphate reductase (formate): nrdD (LF145_06050).
  GTP => dGTP. GTP + Formate <=> dGTP + CO2 + H2O (R11633, EC 1.1.98.6). Catalysed by ribonucleoside-triphosphate reductase (formate): nrdD.
  UTP => dUTP. UTP + Formate <=> dUTP + CO2 + H2O (R11635, EC 1.1.98.6). Catalysed by ribonucleoside-triphosphate reductase (formate): nrdD.
  CTP => dCTP. CTP + Formate <=> dCTP + CO2 + H2O (R11636, EC 1.1.98.6). Catalysed by ribonucleoside-triphosphate reductase (formate): nrdD.
  XTP => Xanthosine 5'-phosphate. XTP + H2O <=> Xanthosine 5'-phosphate + Diphosphate (R02720, EC 3.6.1.66). Catalysed by XTP/dITP diphosphohydrolase: LF145_02840, LF145_05790.
  dIDP <=> dITP. ATP + dIDP <=> ADP + dITP (R03530, EC 2.7.4.6). Catalysed by nucleoside-diphosphate kinase: LF145_01060.
  dITP => 2'-Deoxyinosine 5'-phosphate. dITP + H2O <=> 2'-Deoxyinosine 5'-phosphate + Diphosphate (R03531, EC 3.6.1.66). Catalysed by XTP/dITP diphosphohydrolase: LF145_02840, LF145_05790.
  IDP <=> ITP. ATP + IDP <=> ADP + ITP (R00722, EC 2.7.4.6). Catalysed by nucleoside-diphosphate kinase: LF145_01060.
  dAMP <=> dADP. ATP + dAMP <=> ADP + dADP (R01547, EC 2.7.4.3). Catalysed by adenylate kinase: LF145_06955.

Modules complete in this genome
  Adenine ribonucleotide biosynthesis, IMP => ADP,ATP (M00049)
  Guanine ribonucleotide biosynthesis, IMP => GDP,GTP (M00050)
  Pyrimidine ribonucleotide biosynthesis, UMP => UDP/UTP,CDP/CTP (M00052)
  Deoxyribonucleotide biosynthesis, ADP/GDP/CDP/UDP => dATP/dGTP/dCTP/dUTP (M00053)
  Pyrimidine deoxyribonucleotide biosynthesis, UDP => dTTP (M00938)
